Path2Models BMID000000140864: Glucosinolate biosynthesis
Organism: Methylobacterium populi (strain ATCC BAA-705 / NCIMB 13946 / BJ001)
3 reactions and 3 genes.
The model assigns no subsystems; reactions are grouped by the KEGG pathway of their KEGG reaction, so a group may be only a fragment of its pathway. Arrows are two-way because the pipeline did not curate directions.

1. L-Valine:2-oxoglutarate aminotransferase (MNXR32586_i), EC 2.6.1.42, 2.6.1.6
   3-methyl-2-oxobutanoate + L-glutamate <-> L-valine zwitterion + 2-oxoglutarate  (intracellular)
   Genes: MPOP_RS13035 [Mpop_2615] or MPOP_RS21630 [Mpop_4377] or MetaCyc_GHMI_2665_MONOMER

2. L-Isoleucine:2-oxoglutarate aminotransferase (MNXR31743_i), EC 2.6.1.42, 2.6.1.67
   2-oxoglutarate + L-isoleucine zwitterion <-> (S)-3-methyl-2-oxovalerate + L-glutamate  (intracellular)
   Genes: MPOP_RS13035 [Mpop_2615] or MPOP_RS21630 [Mpop_4377] or MetaCyc_GHMI_2665_MONOMER

3. L-Leucine:2-oxoglutarate aminotransferase (MNXR31792_i), EC 2.6.1.42, 2.6.1.6, 2.6.1.67
   4-methyl-2-oxopentanoate + L-glutamate <-> L-leucine zwitterion + 2-oxoglutarate  (intracellular)
   Genes: MPOP_RS13035 [Mpop_2615] or MPOP_RS21630 [Mpop_4377] or MetaCyc_GHMI_2665_MONOMER